2015_03_05_model (marichards/methanococcus): Reactions with no subsystem (part 2 of 2)
Organism: an organism or community that the file does not name
228 reactions and 122 genes.

115. S-adenosyl-L-methionine:cobalt-factor-II C20-methyltransferase (rxn04046_c0), EC 2.1.1.151
   S-Adenosyl-L-methionine + Cobalt-precorrin_2 ⇌ H + S-Adenosyl-homocysteine + Cobalt-precorrin_3  (cytosol)
   Genes: mmp0319

116. 2-Acetolactate pyruvate-lyase (carboxylating) (rxn02185_c0), EC 2.2.1.6
   ALCTT + TPP ⇌ Pyruvate + 2-Hydroxyethyl-ThPP  (cytosol)
   Genes: mmp0651 and mmp0650
   KEGG R03050

117. (S)-2-Aceto-2-hydroxybutanoate pyruvate-lyase (carboxylating) (rxn03194_c0), EC 2.2.1.6
   2-Hydroxyethyl-ThPP + 2-Oxobutyrate ⇌ 2-Aceto-2-hydroxybutanoate + TPP  (cytosol)
   Genes: mmp0651 and mmp0650
   KEGG R04673

118. isochorismate:2-oxoglutarate:cyclodienyltransferase(decarboxylating, (rxn04675_c0), EC 2.5.1.64, 4.1.1.71, 4.1.3.-
   CO2 + Pyruvate + SHCHC → H + 2-Oxoglutarate + Isochorismate  (cytosol)

119. coenzyme F430 precursor synthase 1 (aminase) (rxn10508_c0)
   2 H2O + 2 ATP + 2 L-Glutamine + Precorrin_2 + Ni2 ⇌ 4 H + 2 Phosphate + 2 ADP + 2 L-Glutamate + Pyrrochorphinate  (cytosol)

120. coenzyme F430 precursor synthase 2 (reduction) (rxn10509_c0)
   2 H + NADH + Pyrrochorphinate ⇌ NAD + Dihydrocorphinate  (cytosol)

121. coenzyme F430 precursor synthase 3 (reduction) (rxn10510_c0)
   H + NADH + Dihydrocorphinate ⇌ NAD + Tetrahydrocorphinate  (cytosol)

122. coenzyme F430 precursor synthase 4 (cyclization) (rxn10511_c0)
   Tetrahydrocorphinate ⇌ 15_17-seco-F430-17-acid  (cytosol)

123. coenzyme F430 precursor synthase 5 (cyclization) (rxn10512_c0)
   H + 15_17-seco-F430-17-acid ⇌ H2O + Factor_430  (cytosol)

124. aminopeptidase (rxn12639_c0), EC 3.4.13.18
   H2O + Ala-Gln ⇌ L-Alanine + L-Glutamine  (cytosol)
   Genes: mmp1204 or mmp1444

125. aminopeptidase (rxn12633_c0), EC 3.4.13.18
   H2O + ala-L-asp-L ⇌ L-Alanine + L-Aspartate  (cytosol)
   Genes: mmp1204 or mmp1444

126. aminopeptidase (rxn12642_c0), EC 3.4.13.18
   H2O + Ala-His ⇌ L-Alanine + L-Histidine  (cytosol)
   Genes: mmp1204 or mmp1444

127. 4-HCF-P:alanine aminotransferase (MfnC)
   L-Alanine + 4-(hydroxymethyl)-2-furancarboxaldehyde-phosphate → Pyruvate + 5-(aminomethyl)-3-furanmethanol-phosphate  (cytosol)

128. 5-(aminomethyl)-3-furanmethanol-phosphate phosphorylase (F1Pp)
   ATP + 5-(aminomethyl)-3-furanmethanol-phosphate → ADP + 5-(aminomethyl)-3-furanmethanol-pyrophosphate  (cytosol)

129. 7-mercaptoheptanoate synthase (rxn10424_c0)
   H + NADH + L-Cysteine + 7-oxoheptanoic_acid ⇌ NAD + L-Serine + 7-mercaptoheptanoic_acid  (cytosol)

130. anteisopentadecanoyl-CDPdiacylglycerol-serine O-phosphatidyltransferase (rxn10230_c0), EC 2.7.8.8
   L-Serine + CDP-1_2-dianteisopentadecanoylglycerol → H + Dianteisopentadecanoylphosphatidylserine + CMP  (cytosol)
   Genes: mmp1171

131. Phosphatidylserine syntase (n-C16:0) (rxn09208_c0), EC 2.7.8.8
   L-Serine + CDP-1_2-dihexadecanoylglycerol → H + CMP + phosphatidylserine_dihexadecanoyl  (cytosol)
   Genes: mmp1171

132. Phosphatidylserine syntase (n-C14:1) (rxn09207_c0), EC 2.7.8.8
   L-Serine + CDP-1_2-ditetradec-7-enoylglycerol → H + CMP + phosphatidylserine_ditetradec-7-enoyl  (cytosol)
   Genes: mmp1171

133. isopentadecanoyl-CDPdiacylglycerol-serine O-phosphatidyltransferase (rxn10229_c0), EC 2.7.8.8
   L-Serine + CDP-1_2-diisopentadecanoylglycerol → H + CMP + Diisopentadecanoylphosphatidylserine  (cytosol)
   Genes: mmp1171

134. Phosphatidylserine syntase (n-C14:0) (rxn09206_c0), EC 2.7.8.8
   L-Serine + CDP-1_2-ditetradecanoylglycerol → H + CMP + phosphatidylserine_ditetradecanoyl  (cytosol)
   Genes: mmp1171

135. Phosphatidylserine syntase (n-C12:0) (rxn09205_c0), EC 2.7.8.8
   L-Serine + CDP-1_2-didodecanoylglycerol → H + CMP + phosphatidylserine_didodecanoyl  (cytosol)
   Genes: mmp1171

136. isotetradecanoyl-CDPdiacylglycerol-serine O-phosphatidyltransferase (rxn10228_c0), EC 2.7.8.8
   L-Serine + CDP-1_2-diisotetradecanoylglycerol → H + CMP + Diisotetradecanoylphosphatidylserine  (cytosol)
   Genes: mmp1171

137. Phosphatidylserine syntase (n-C18:1) (rxn09211_c0), EC 2.7.8.8
   L-Serine + CDP-1_2-dioctadec-11-enoylglycerol → H + CMP + phosphatidylserine_dioctadec-11-enoyl  (cytosol)
   Genes: mmp1171

138. Phosphatidylserine syntase (n-C16:1) (rxn09209_c0), EC 2.7.8.8
   L-Serine + CDP-1_2-dihexadec-9-enoylglycerol → H + CMP + phosphatidylserine_dihexadec-9-enoyl  (cytosol)
   Genes: mmp1171

139. isohexadecanoyl-CDPdiacylglycerol-serine O-phosphatidyltransferase (rxn10231_c0), EC 2.7.8.8
   L-Serine + CDP-1_2-diisohexadecanoylglycerol → H + CMP + Diisohexadecanoylphosphatidylserine  (cytosol)
   Genes: mmp1171

140. NCAIR synthetase and NCAIR mutase (rxn05229_c0)
   ATP + AIR + H2CO3 → H + Phosphate + 5'-Phosphoribosyl-4-carboxy-5-aminoimidazole + ADP  (cytosol)
   Genes: mmp0282

141. isohexadecanoyl-phosphatidate cytidylyltransferase (rxn10225_c0), EC 2.7.7.41
   1_2-diisohexadecanoyl-sn-glycerol_3-phosphate + CTP ⇌ CDP-1_2-diisohexadecanoylglycerol + PPi  (cytosol)
   Genes: mmp1698

142. NAD kinase (dTTP) (rxn10060_c0), EC 2.7.1.23
   NAD + TTP ⇌ NADP + dTDP  (cytosol)
   Genes: mmp1489

143. myristoyl-lipoteichoic acid synthesis (n=24), linked, N-acetylglucosamine substituted (rxn10308_c0), EC 2.7.8.-
   Myristoyllipoteichoic_acid_n=24__linked__unsubstituted + 24 UDP-N-acetylglucosamine ⇌ 24 UDP + Myristoyllipoteichoic_acid_n=24__linked__N-acetyl-D-glucosamine  (cytosol)
   Genes: mmp1423

144. FACOAL150(ISO) (rxn05249_c0), EC 6.2.1.3
   H + CoA + ATP + fa3 → PPi + AMP + Iso C150 CoA C36H60N7O17P3S1  (cytosol)
   Genes: mmp0566

145. Undecaprenyl-diphospho-N-acetylmuramoyl-(N-acetylglucosamine)- (rxn03409_c0), EC 6.3.1.2
   ATP + NH3 + Undecaprenyl-diphospho-N-acetylmuramoyl-N-acetylglucosamine-L-ala-D-glu-meso-2-6-diaminopimeloyl-D-ala-D-ala → H + Phosphate + ADP + Undecaprenyl-diphospho-N-acetylmuramoyl-N-acetylglucosamine-L-alanyl-D-glutaminyl-meso-2_6-diaminopimeloyl-D-alanyl-D-alanine  (cytosol)
   Genes: mmp1206

146. Protein biosynthesis (rxn13782_c0)
   → Protein_biosynthesis  (cytosol)
   Genes: mmp1060 and mmp0326 and mmp0946 and mmp0575 and mmp0397 and mmp1592 and mmp1255 and mmp1011 and mmp1026 and mmp1474 and mmp0697 and mmp1510 and mmp0263 and mmp1614 and mmp0584 and mmp1496 and mmp0414 and mmp1616

147. anteisoheptadecanoyl-lipoteichoic acid synthesis (n=24), linked, N-acetylglucosamine substituted (rxn10311_c0), EC 2.7.8.-
   24 UDP-N-acetylglucosamine + Anteisoheptadecanoyllipoteichoic_acid_n=24__linked__unsubstituted ⇌ 24 UDP + Anteisoheptadecanoyllipoteichoic_acid_n=24__linked__N-acetyl-D-glucosamine  (cytosol)
   Genes: mmp1423

148. 2-Acetolactate carboxy-lyase (rxn02113_c0), EC 4.1.1.5
   H + ALCTT → CO2 + ACTN  (cytosol)
   Genes: mmp0613
   KEGG R02947

149. DNA replication (rxn13783_c0)
   → DNA_replication  (cytosol)
   Genes: (mmp0402 or mmp1397) and mmp1516 and mmp0594 and mmp0956 and mmp1286 and mmp0970

150. CDP-diacylglycerol synthetase (n-C14:1) (rxn08308_c0), EC 2.7.7.41
   CTP + 1_2-ditetradec-7-enoyl-sn-glycerol_3-phosphate ⇌ PPi + CDP-1_2-ditetradec-7-enoylglycerol  (cytosol)
   Genes: mmp1698

151. CDP-diacylglycerol synthetase (n-C16:0) (rxn08309_c0), EC 2.7.7.41
   CTP + 1_2-dihexadecanoyl-sn-glycerol_3-phosphate ⇌ PPi + CDP-1_2-dihexadecanoylglycerol  (cytosol)
   Genes: mmp1698

152. CDP-diacylglycerol synthetase (n-C18:1) (rxn08312_c0), EC 2.7.7.41
   CTP + 1_2-dioctadec-11-enoyl-sn-glycerol_3-phosphate ⇌ PPi + CDP-1_2-dioctadec-11-enoylglycerol  (cytosol)
   Genes: mmp1698

153. isohexadecanoyl-lipoteichoic acid synthesis (n=24), linked, N-acetylglucosamine substituted (rxn10315_c0), EC 2.7.8.-
   24 UDP-N-acetylglucosamine + Isohexadecanoyllipoteichoic_acid_n=24__linked__unsubstituted ⇌ 24 UDP + Isohexadecanoyllipoteichoic_acid_n=24__linked__N-acetyl-D-glucosamine  (cytosol)
   Genes: mmp1423

154. stearoyl-lipoteichoic acid synthesis (n=24), linked, N-acetylglucosamine substituted (rxn10309_c0), EC 2.7.8.-
   24 UDP-N-acetylglucosamine + Stearoyllipoteichoic_acid_n=24__linked__unsubstituted ⇌ 24 UDP + Stearoyllipoteichoic_acid_n=24__linked__N-acetyl-D-glucosamine  (cytosol)
   Genes: mmp1423

155. FACOAL160(ISO) (rxn05250_c0), EC 6.2.1.3
   H + CoA + ATP + fa6 → PPi + AMP + Iso C160 CoA C37H62N7O17P3S1  (cytosol)
   Genes: mmp0566

156. hydrogen peroxide reductase (thioredoxin) (rxn09296_c0), EC 1.11.1.-
   Reduced thioredoxin + H2O2 → Oxidized thioredoxin + 2 H2O  (cytosol)
   Genes: mmp1635 or mmp0958

157. isotetradecanoyl-phosphatidate cytidylyltransferase (rxn10222_c0), EC 2.7.7.41
   CTP + 1_2-diisotetradecanoyl-sn-glycerol_3-phosphate ⇌ PPi + CDP-1_2-diisotetradecanoylglycerol  (cytosol)
   Genes: mmp1698

158. RNA transcription (rxn13784_c0)
   → RNA_transcription  (cytosol)
   Genes: mmp1526 and mmp0323

159. FACOAL170(ISO) (rxn05252_c0), EC 6.2.1.3
   H + CoA + ATP + fa11 → PPi + AMP + Iso C170 CoA C38H64N7O17P3S1  (cytosol)
   Genes: mmp0566

160. Biotin synthase (rxn08180_c0), EC 2.8.1.6
   S-Adenosyl-L-methionine + Dethiobiotin + S → H + L-Methionine + 5'-Deoxyadenosine + BIOT  (cytosol)
   Genes: mmp1238

161. CDP-diacylglycerol synthetase (n-C14:0) (rxn08307_c0), EC 2.7.7.41
   CTP + 1_2-ditetradecanoyl-sn-glycerol_3-phosphate ⇌ PPi + CDP-1_2-ditetradecanoylglycerol  (cytosol)
   Genes: mmp1698

162. FACOAL140(ISO) (rxn05247_c0), EC 6.2.1.3
   H + CoA + ATP + fa1 → PPi + AMP + Iso C140 CoA C35H58N7O17P3S1  (cytosol)
   Genes: mmp0566

163. Methyltransferase (rxn11944_c0), EC 2.1.1.-
   Tetrahydropteroyltri-L-glutamate + S-Adenosyl-L-methionine → H + 5-Methyltetrahydropteroyltri-L-glutamate + S-Adenosyl-homocysteine  (cytosol)
   Genes: mmp0401

164. FACOAL150(anteiso) (rxn05248_c0), EC 6.2.1.3
   H + CoA + ATP + fa4 → PPi + AMP + Anteiso C150 CoA C36H60N7O17P3S1  (cytosol)
   Genes: mmp0566

165. isopentadecanoyl-phosphatidate cytidylyltransferase (rxn10223_c0), EC 2.7.7.41
   CTP + 1_2-diisopentadecanoyl-sn-glycerol_3-phosphate ⇌ PPi + CDP-1_2-diisopentadecanoylglycerol  (cytosol)
   Genes: mmp1698

166. palmitoyl-lipoteichoic acid synthesis (n=24), linked, N-acetylglucosamine substituted (rxn10307_c0), EC 2.7.8.-
   24 UDP-N-acetylglucosamine + Palmitoyllipoteichoic_acid_n=24__linked__unsubstituted ⇌ 24 UDP + Palmitoyllipoteichoic_acid_n=24__linked__N-acetyl-D-glucosamine  (cytosol)
   Genes: mmp1423

167. isotetradecanoyl-lipoteichoic acid synthesis (n=24), linked, N-acetylglucosamine substituted (rxn10312_c0), EC 2.7.8.-
   24 UDP-N-acetylglucosamine + Isotetradecanoyllipoteichoic_acid_n=24__linked__unsubstituted ⇌ 24 UDP + Isotetradecanoyllipoteichoic_acid_n=24__linked__N-acetyl-D-glucosamine  (cytosol)
   Genes: mmp1423

168. FACOAL170(anteiso) (rxn05251_c0), EC 6.2.1.3
   H + CoA + ATP + fa12 → PPi + AMP + Anteiso C170 CoA C38H64N7O17P3S1  (cytosol)
   Genes: mmp0566

169. isoheptadecanoyl-lipoteichoic acid synthesis (n=24), linked, N-acetylglucosamine substituted (rxn10310_c0), EC 2.7.8.-
   24 UDP-N-acetylglucosamine + Isoheptadecanoyllipoteichoic_acid_n=24__linked__unsubstituted ⇌ 24 UDP + Isoheptadecanoyllipoteichoic_acid_n=24__linked__N-acetyl-D-glucosamine  (cytosol)
   Genes: mmp1423

170. Undecaprenyl-diphospho-N-acetylmuramoyl-(N-acetylglucosamine)- (rxn03406_c0), EC 6.3.1.2
   ATP + NH3 + Undecaprenyl-diphospho-N-acetylmuramoyl-N-acetylglucosamine-L-alanyl-D-glutamyl-L-lysyl-D-alanyl-D-alanine → H + Phosphate + ADP + Undecaprenyl-diphospho-N-acetylmuramoyl-N-acetylglucosamine-L-alanyl-D-glutaminyl-L-lysyl-D-alanyl-D-alanine  (cytosol)
   Genes: mmp1206

171. cpd00155 phosphorylase (rxn05740_c0), EC 2.4.1.1
   H + Phosphate + Glycogen ⇌ Glucose-1-phosphate + glycogenn-1  (cytosol)
   Genes: mmp1220

172. aminopeptidase (rxn12638_c0)
   H2O + gly-pro-L → H + Glycine + L-Proline  (cytosol)
   Genes: mmp1204 or mmp1444

173. aminopeptidase (rxn12643_c0), EC 3.4.13.18
   H2O + Ala-Leu → L-Alanine + L-Leucine  (cytosol)
   Genes: mmp1204 or mmp1444

174. CDP-diacylglycerol synthetase (n-C12:0) (rxn08306_c0), EC 2.7.7.41
   CTP + 1_2-didodecanoyl-sn-glycerol_3-phosphate ⇌ PPi + CDP-1_2-didodecanoylglycerol  (cytosol)
   Genes: mmp1698

175. fatty-acid--CoA ligase (octadecenoate) (rxn09448_c0), EC 6.2.1.3
   H + CoA + ATP + octadecenoate → PPi + AMP + Octadecenoyl-CoA  (cytosol)
   Genes: mmp0566

176. Fatty acid oxidation (double bond on odd num. carbon), peroxisomal (rxn09467_c0)
   8 CoA + 8 H2O + 8 NAD + 7 O2 + Octadecenoyl-CoA → 8 H + 9 Acetyl-CoA + 8 NADH + 7 H2O2  (cytosol)

177. anteisopentadecanoyl-lipoteichoic acid synthesis (n=24), linked, N-acetylglucosamine substituted (rxn10314_c0), EC 2.7.8.-
   24 UDP-N-acetylglucosamine + Anteisopentadecanoyllipoteichoic_acid_n=24__linked__unsubstituted ⇌ 24 UDP + Anteisopentadecanoyllipoteichoic_acid_n=24__linked__N-acetyl-D-glucosamine  (cytosol)
   Genes: mmp1423

178. anteisopentadecanoyl-phosphatidate cytidylyltransferase (rxn10224_c0), EC 2.7.7.41
   CTP + 1_2-dianteisopentadecanoyl-sn-glycerol_3-phosphate ⇌ CDP-1_2-dianteisopentadecanoylglycerol + PPi  (cytosol)
   Genes: mmp1698

179. CDP-diacylglycerol synthetase (n-C16:1) (rxn08310_c0), EC 2.7.7.41
   CTP + 1_2-dihexadec-9-enoyl-sn-glycerol_3-phosphate ⇌ PPi + CDP-1_2-dihexadec-9-enoylglycerol  (cytosol)
   Genes: mmp1698

180. fatty-acid--CoA ligase (hexadecenoate), peroxisomal (rxn09450_c0), EC 6.2.1.3
   H + CoA + ATP + hexadecenoate → PPi + AMP + Hexadecenoyl-CoA  (cytosol)
   Genes: mmp0566

181. isopentadecanoyl-lipoteichoic acid synthesis (n=24), linked, N-acetylglucosamine substituted (rxn10313_c0), EC 2.7.8.-
   24 UDP-N-acetylglucosamine + Isopentadecanoyllipoteichoic_acid_n=24__linked__unsubstituted ⇌ 24 UDP + Isopentadecanoyllipoteichoic_acid_n=24__linked__N-acetyl-D-glucosamine  (cytosol)
   Genes: mmp1423

182. rxn04132 (rxn04132_c0)
   H2O + 5-Hydroxyisourate → CO2 + R-Allantoin  (cytosol)
   KEGG R06063

183. rxn04133 (rxn04133_c0)
   H2O + 5-Hydroxyisourate → CO2 + Allantoin  (cytosol)
   KEGG R06064

184. adenylate kinase (Inorganic triphosphate) (rxn10052_c0), EC 2.7.4.3
   H + AMP + Triphosphate → ADP + PPi  (cytosol)

185. FMN-dependent monooxygenase (taurine) (rxn05737_c0), EC 1.14.14.5
   O2 + Taurine + FMNH2 → Sulfite + H2O + Aminoacetaldehyde + FMN  (cytosol)
   Genes: mmp0058

186. aldehyde dehydrogenase (aminoacetaldehyde, NAD) (rxn05735_c0)
   H2O + NAD + Aminoacetaldehyde → 2 H + NADH + Glycine  (cytosol)
   Genes: mmp1487

187. D-Glucose-1-phosphate:riboflavin 5'-phosphotransferase (rxn00393_c0), EC 2.7.1.42
   FMN + (2R,3S,4R,5R)-2,3,4,5,6-pentahydroxyhexanal → Riboflavin + Glucose-1-phosphate  (cytosol)
   KEGG R00550

188. LPS heptose kinase I (LPS core synthesis) (rxn08708_c0), EC 2.7.-.-
   ATP + heptosyl-heptosyl-kdo2-lipidA → ADP + phospho-heptosyl-heptosyl-kdo2-lipidA  (cytosol)

189. heptosyltransferase III (LPS core synthesis) (rxn08712_c0), EC 2.4.1.-
   ADP-L-glycero-D-manno-heptose + phospho-heptosyl-heptosyl-kdo2-lipidA → ADP + heptosyl-phospho-heptosyl-heptosyl-kdo2-lipidA  (cytosol)

190. LPS heptose kinase II (LPS core synthesis) (rxn08709_c0)
   ATP + heptosyl-phospho-heptosyl-heptosyl-kdo2-lipidA → ADP + phospho-heptosyl-phospho-heptosyl-heptosyl-kdo2-lipidA  (cytosol)

191. 3-deoxy-D-manno-octulosonic acid transferase III (LPS core biosynthesis) (rxn08954_c0)
   CMP-KDO + phospho-heptosyl-phospho-heptosyl-heptosyl-kdo2-lipidA → CMP + kdo-phospho-heptosyl-phospho-heptosyl-heptosyl-kdo2-lipidA  (cytosol)

192. rhamnosyltransferase I (LPS core biosynthesis) (rxn09225_c0)
   dTDP-rhamnose + kdo-phospho-heptosyl-phospho-heptosyl-heptosyl-kdo2-lipidA → dTDP + inner_core_oligosaccharide_lipid_A  (cytosol)

193. glucosyltransferase I (LPS core synthesis) (rxn08618_c0), EC 2.4.1.-
   UDP-glucose + inner_core_oligosaccharide_lipid_A → UDP + glucosyl-inner_core_oligosaccharide_lipid_A  (cytosol)
   Genes: mmp1293

194. galactosyltransferase I (LPS core synthesis) (rxn08583_c0), EC 2.4.1.-
   UDP-glucose + glucosyl-inner_core_oligosaccharide_lipid_A → UDP + galactosyl-glucosyl-inner_core_oligosaccharide_lipid_A  (cytosol)

195. glucosyltransferase II (LPS core synthesis) (rxn08619_c0), EC 2.4.1.-
   UDP-glucose + galactosyl-glucosyl-inner_core_oligosaccharide_lipid_A → UDP + glucosyl-galactosyl-glucosyl-inner_core_oligosaccharide_lipid_A  (cytosol)

196. glucosyltransferase III (LPS core synthesis) (rxn08620_c0), EC 2.4.1.-
   UDP-glucose + glucosyl-galactosyl-glucosyl-inner_core_oligosaccharide_lipid_A → UDP + glucosyl-glucosyl-galactosyl-glucosyl-inner_core_oligosaccharide_lipid_A  (cytosol)

197. guanylate kinase (GMP:dATP) (rxn09562_c0), EC 2.7.4.8
   dATP + GMP → dADP + GDP  (cytosol)

198. 2-octaprenyl-6-methoxyphenol hydroxylase (rxn12224_c0)
   O2 + 2-Octaprenyl-6-methoxyphenol → H2O + 2-Octaprenyl-6-methoxy-1_4-benzoquinone  (cytosol)

199. Adenosine 3',5'-bisphosphate 3'(2')-phosphohydrolase (rxn00137_c0), EC 3.1.3.7
   H2O + Adenosine_3-5-bisphosphate → H + Phosphate + AMP  (cytosol)
   KEGG R00188

200. DHNAOT7 (rxn05267_c0)
   CO2 + NADH + PPi + 2 Demethylmenaquinone 7 → NAD + all-trans-Heptaprenyl_diphosphate + 1-4-Dihydroxy-2-naphthoate  (cytosol)

201. O-Succinylbenzoyl-CoA 1,4-dihydroxy-2-naphthoate-lyase (rxn02898_c0), EC 4.1.3.36
   CoA + 1-4-Dihydroxy-2-naphthoate → Succinylbenzoyl-CoA  (cytosol)
   KEGG R04150

202. rxn12008 (rxn12008_c0), EC 2.5.1.-
   Isopentenyldiphosphate + all-trans-Heptaprenyl_diphosphate → PPi + Farnesylfarnesylgeraniol  (cytosol)
   Genes: mmp0045
   KEGG R05611

203. trans-hexaprenyltranstransferase (rxn03891_c0), EC 2.5.1.30
   Isopentenyldiphosphate + all-trans-Hexaprenyl_diphosphate ⇌ PPi + all-trans-Heptaprenyl_diphosphate  (cytosol)
   Genes: mmp0045
   KEGG R05612

204. 2-octaprenylphenol hydroxylase (rxn12225_c0)
   O2 + 2 2-Octaprenylphenol → 2 2-Octaprenyl-6-hydroxyphenol  (cytosol)

205. 2,3-diketo-5-methylthio-1-phosphopentane degradation reaction (rxn08349_c0)
   3 H2O + 2 NAD + 2_3-diketo5-methylthio-1-phosphopentane → 5 H + Phosphate + Formate + 2 NADH + 4-methylthio_2-oxobutyrate  (cytosol)

206. Formate dehydrogenase (Fdh)
   H + Formate + Coenzyme_F420 ⇌ CO2 + Reduced_coenzyme_F420  (cytosol)
   Genes: (mmp0138 and mmp0139) or (mmp1297 and mmp1298)

207. PPTT (rxn03892_c0), EC 2.5.1.33
   Isopentenyldiphosphate + All trans Pentaprenyl diphosphate C25H41O7P2 → PPi + all-trans-Hexaprenyl_diphosphate  (cytosol)
   Genes: mmp0045
   KEGG R05613

208. APSPTi (rxn05256_c0), EC 1.8.4.10
   Reduced thioredoxin + APS → Oxidized thioredoxin + Sulfite + AMP  (cytosol)
   Genes: mmp1681
   KEGG R07176

209. ADP:D-fructose-6-phosphate 1-phosphotransferase (rxn04043_c0), EC 2.7.1.146
   ADP + D-fructose-6-phosphate ⇌ D-fructose-1_6-bisphosphate + AMP  (cytosol)
   Genes: mmp1296
   KEGG R05805

210. fructose-bisphoshate oxidase (rxn10520_c0)
   NAD + D-fructose-1_6-bisphosphate ⇌ 3 H + NADH + 4-ketofructose_1,6-bisphosphate  (cytosol)

211. 4-ketofructose_1,6-biphosphate synthase (rxn10422_c0)
   4-ketofructose_1,6-bisphosphate ⇌ Phosphate + 4,5-diketo-6-deoxyfructose_1-phosphate  (cytosol)

212. 6-deoxy-5-ketofructose 1-phosphate synthase (rxn10494_c0)
   H + NADH + 4,5-diketo-6-deoxyfructose_1-phosphate ⇌ NAD + 6-deoxy-5-ketofructose-1-phosphate  (cytosol)

213. ADTH synthase (ADTHs)
   L-Aspartate4-semialdehyde + 6-deoxy-5-ketofructose-1-phosphate → 2-amino-2,3,7-trideoxy-D-lyxo-hept-6-ulosonate + Hydroxypyruvaldehyde_phosphate  (cytosol)
   Genes: mmp0686

214. ADTH oxidoreductase (ADTHOR)
   H + H2O + NAD + 2-amino-2,3,7-trideoxy-D-lyxo-hept-6-ulosonate ⇌ NADH + NH3 + 3-Dehydroquinate  (cytosol)
   Genes: mmp0006

215. 3-dehydroquinate aminotransferase (3DHQAT)
   NH3 + 3-Dehydroquinate ⇌ H + H2O + 4-Amino-3-Dehydroquinate  (cytosol)

216. 4-aminodehydroshikimate synthase (4ADSs)
   4-Amino-3-Dehydroquinate ⇌ H2O + 4-Amino-3-Dehydroshikimate  (cytosol)

217. 4-aminoshikimate dehydrogenase (4ASDH)
   H + NADH + 4-Amino-3-Dehydroshikimate ⇌ NAD + 4-Aminoshikimate  (cytosol)

218. 4-aminoshikimate dehydratase (4ASDHT)
   4-Aminoshikimate ⇌ H2O + 4-amino-3-hydroxycyclohexa-1,5-diene-1-carboxylate  (cytosol)

219. 4-aminobenzoic acid synthase (ABEEs)
   4-amino-3-hydroxycyclohexa-1,5-diene-1-carboxylate ⇌ H2O + ABEE  (cytosol)

220. beta-ribofuranosylaminobenzene 5'-phosphate synthase (rxn10446_c0)
   PRPP + ABEE ⇌ CO2 + PPi + 4-(B-D-ribofuranosyl)aminobenzene_5-phosphate  (cytosol)
   Genes: mmp0279

221. 7,8 dihydropteroate synthase (methanopterin) (rxn10491_c0)
   2-Amino-4-hydroxy-6-hydroxymethyl-7-8-dihydropteridinediphosphate + 4-(B-D-ribofuranosyl)aminobenzene_5-phosphate ⇌ PPi + 7,8-dihydropterin-6-ylmethyl-4-(B-D-ribofuranosyl)_aminobenzene_5-phosphate  (cytosol)

222. Dsr-LP
   3 H2O + NAD + H2S → 2 H + Sulfite + NADH + 2 H2  (cytosol)

223. Coenzyme M synthesis (COMs)
   H2S + H2 + sulfoacetaldehyde → H2O + CoM  (cytosol)

224. threo-iso(homo)2citrate dehydrogenase (rxn10610_c0)
   NAD + (-)threo-iso(homo)2citrate ⇌ CO2 + NADH + 2-oxoheptanedioic_acid  (cytosol)
   Genes: mmp0880

225. threo-iso(homo)3citrate dehydrogenase (rxn10611_c0)
   NAD + (-)threo-iso(homo)3citrate ⇌ CO2 + NADH + 2-Oxosuberate  (cytosol)
   Genes: mmp0880

226. MptA
   H2O + GTP → H + Formate + PPi + 7,8-dihydronepterin_2_3-cyclicphosphate  (cytosol)
   Genes: mmp0034

227. 7,8-dihydronepterin 2' :3'-cyclicphosphate hydrolase (rxn10490_c0)
   H2O + 7,8-dihydronepterin_2_3-cyclicphosphate → Dihydroneopterin_phosphate  (cytosol)
   Genes: mmp0230

228. Tyramine-glutamate ligase (MfnB)
   Glycerone-phosphate + Glyceraldehyde3-phosphate → H + 2 H2O + Phosphate + 4-(hydroxymethyl)-2-furancarboxaldehyde-phosphate  (cytosol)